Anthocyanin biosynthesis in an organism or community that the file does not name
Subsystem of Lactobacillus_SEED_model (itsamit/Type-2-diabetes), a genome-scale metabolic model of an organism or community that the file does not name. It holds 6 reactions and 1 gene.
The model file names no subsystems; reactions are grouped by the subsystem or pathway that their identifiers have in BiGG, VMH, KEGG or MetaCyc, so a group may be only a fragment of its pathway.

1. hydroxycinnamoyl CoA anthocyanidin 3 5 diglucoside 5 O glucoside 6 O hydroxycinnamoyltransferase (rxn07670_c0), EC 2.3.1.153
   4-Coumaroyl-CoA + Pelargonin <-> CoA + Pelargonidin 3-O-beta-D-glucoside 5-O-(6-coumaroyl-beta-D-glucoside)  (cytosol_0)
   Genes: fig|6666666.649842.peg.1244

2. hydroxycinnamoyl CoA anthocyanidin 3 5 diglucoside 5 O glucoside 6 O hydroxycinnamoyltransferase (rxn07721_c0), EC 2.3.1.153
   Caffeoyl-CoA + Cyanin <-> CoA + Cyanidin 3-glucoside 5-caffeoylglucoside  (cytosol_0)
   Genes: fig|6666666.649842.peg.1244

3. hydroxycinnamoyl CoA anthocyanidin 3 5 diglucoside 5 O glucoside 6 O hydroxycinnamoyltransferase (rxn07734_c0), EC 2.3.1.153
   Caffeoyl-CoA + Delphin <-> CoA + Delphinidin 3-glucoside 5-caffoyl-glucoside  (cytosol_0)
   Genes: fig|6666666.649842.peg.1244

4. hydroxycinnamoyl CoA anthocyanidin 3 5 diglucoside 5 O glucoside 6 O hydroxycinnamoyltransferase (rxn07673_c0), EC 2.3.1.153
   4-Coumaroyl-CoA + Delphin <-> CoA + Delphinidin 3-O-beta-D-glucoside 5-O-(6-coumaroyl-beta-D-glucoside)  (cytosol_0)
   Genes: fig|6666666.649842.peg.1244

5. hydroxycinnamoyl CoA anthocyanidin 3 5 diglucoside 5 O glucoside 6 O hydroxycinnamoyltransferase (rxn07720_c0), EC 2.3.1.153
   Caffeoyl-CoA + Pelargonin <-> CoA + Pelargonidin 3-glucoside 5-caffeoylglucoside  (cytosol_0)
   Genes: fig|6666666.649842.peg.1244

6. hydroxycinnamoyl CoA anthocyanidin 3 5 diglucoside 5 O glucoside 6 O hydroxycinnamoyltransferase (rxn07672_c0), EC 2.3.1.153
   4-Coumaroyl-CoA + Cyanin <-> CoA + Cyanidin 3-O-beta-D-glucoside 5-O-(6-coumaroyl-beta-D-glucoside)  (cytosol_0)
   Genes: fig|6666666.649842.peg.1244